One subsystem of SGB_008 (petemeng/metagenomics-best-practices), a genome-scale metabolic model of an organism or community that the file does not name: 13 reactions and 3 genes.

reaction | equation | compartment | EC | gene rule | PMID
Adenosine:phosphate alpha-D-ribosyltransferase | Phosphate + Adenosine <=> Adenine + Ribose 1-phosphate | cytosol | 2.4.2.1 | SGB_008__k141_40751_2 or SGB_008__k141_55872_6 | -
Deoxyadenosine:orthophosphate ribosyltransferase | Phosphate + Deoxyadenosine <=> Adenine + deoxyribose-1-phosphate | cytosol | 2.4.2.1 | SGB_008__k141_40751_2 or SGB_008__k141_55872_6 | -
Deoxyguanosine:orthophosphate ribosyltransferase | Phosphate + Deoxyguanosine <=> Guanine + deoxyribose-1-phosphate | cytosol | 2.4.2.1 | SGB_008__k141_40751_2 or SGB_008__k141_55872_6 | -
GMP:diphosphate 5-phospho-alpha-D-ribosyltransferase | PRPP + Guanine => PPi + H+ + GMP | cytosol | 2.4.2.22 | SGB_008__k141_35951_3 | -
guanosine:phosphate alpha-D-ribosyltransferase | Phosphate + Guanosine <=> Guanine + Ribose 1-phosphate | cytosol | 2.4.2.1 | SGB_008__k141_40751_2 or SGB_008__k141_55872_6 | -
inosine:phosphate alpha-D-ribosyltransferase | Phosphate + Inosine <=> Ribose 1-phosphate + HYXN | cytosol | 2.4.2.1 | SGB_008__k141_40751_2 or SGB_008__k141_55872_6 | -
Deoxyinosine:orthophosphate ribosyltransferase | Phosphate + Deoxyinosine <=> HYXN + deoxyribose-1-phosphate | cytosol | 2.4.2.1 | SGB_008__k141_40751_2 or SGB_008__k141_55872_6 | -
deoxyuridine:orthophosphate 2-deoxy-D-ribosyltransferase | Phosphate + Deoxyuridine <=> deoxyribose-1-phosphate + Uracil | cytosol | 2.4.2.1 | SGB_008__k141_40751_2 or SGB_008__k141_55872_6 | -
purine-nucleoside:phosphate ribosyltransferase | Phosphate + Nebularine <=> Ribose 1-phosphate + Purine | cytosol | 2.4.2.1 | SGB_008__k141_40751_2 or SGB_008__k141_55872_6 | -
N-Ribosylnicotinamide:orthophosphate ribosyltransferase | Phosphate + N-Ribosylnicotinamide => H+ + Ribose 1-phosphate + Nicotinamide | cytosol | 2.4.2.1 | SGB_008__k141_40751_2 or SGB_008__k141_55872_6 | -
Nicotinate D-ribonucleoside:orthophosphate ribosyltransferase | Phosphate + Nicotinate D-ribonucleoside => H+ + Ribose 1-phosphate + Niacin | cytosol | 2.4.2.1 | SGB_008__k141_40751_2 or SGB_008__k141_55872_6 | -
Xanthosine:orthophosphate ribosyltransferase | Phosphate + Xanthosine => Ribose 1-phosphate + XAN | cytosol | 2.4.2.1 | SGB_008__k141_40751_2 or SGB_008__k141_55872_6 | -
XMP:pyrophosphate phosphoribosyltransferase | PRPP + XAN => PPi + H+ + XMP | cytosol | 2.4.2.22 | SGB_008__k141_35951_3 | -

Subsystem: guanine and guanosine salvage